88431.0 (lanl/friendlyNets): Ubiquinone and other terpenoid-quinone biosynthesis
Organism: Dorea longicatena
11 reactions and 5 genes.
The model file names no subsystems; reactions are grouped by the subsystem or pathway that their identifiers have in BiGG, VMH, KEGG or MetaCyc, so a group may be only a fragment of its pathway.

reaction | equation | compartment | EC | gene rule | PMID
L-Tyrosine:2-oxoglutarate aminotransferase | 2-Oxoglutarate + L-Tyrosine <=> L-Glutamate + p-hydroxyphenylpyruvate | cytosol | 2.6.1.1, 2.6.1.5, 2.6.1.57 | WP_253583471.1 or WP_055284153.1 or WP_055282241.1 or WP_253583581.1 or WP_253583471.1 or WP_253583470.1 or WP_253583471.1 | -
chorismate pyruvate-lyase (4-hydroxybenzoate-forming) | Chorismate => 4-Hydroxybenzoate + Pyruvate | cytosol | 4.1.3.40 | - | -
all-trans-octaprenyl-diphosphate:4-hydroxybenzoate 3-octaprenyltransferase | 4-Hydroxybenzoate + Farnesylfarnesylgeraniol => 3-Octaprenyl-4-hydroxybenzoate + PPi + H+ | cytosol | 2.5.1.-, 2.5.1.39 | - | -
Chorismate hydroxymutase | Chorismate => Isochorismate | cytosol | 5.4.4.2, 5.4.99.6 | - | -
2-succinyl-5-enolpyruvyl-6-hydroxy-3-cyclohexene-1-carboxylate synthase | Isochorismate + 2-Oxoglutarate + H+ => CO2 + 2-Succinyl-5-enolpyruvyl-6-hydroxy-3-cyclohexene-1-carboxylate | cytosol | 2.2.1.9 | - | -
2-succinyl-6-hydroxy-2,4-cyclohexadiene-1-carboxylate synthase | 2-Succinyl-5-enolpyruvyl-6-hydroxy-3-cyclohexene-1-carboxylate => SHCHC + Pyruvate | cytosol | 4.2.99.20 | - | -
(1R,6R)-6-hydroxy-2-succinylcyclohexa-2,4-diene-1-carboxylate hydrolyase (2-succinylbenzoate-forming) | SHCHC => H2O + Succinylbenzoate | cytosol | 4.2.1.113 | - | -
O-Succinylbenzoate:CoA ligase (AMP-forming) | Succinylbenzoate + ATP + CoA => PPi + AMP + H+ + Succinylbenzoyl-CoA | cytosol | 6.2.1.26 | - | -
rxn03396 | 2-Octaprenyl-6-methoxyphenol + NADPH + O2 => H2O + NADP + H+ + 2-Octaprenyl-6-methoxy-1,4-benzoquinone | cytosol | 1.14.13.- | - | -
rxn03397_c0 | 2-Octaprenyl-6-methoxy-1,4-benzoquinone + S-Adenosyl-L-methionine => 2-Octaprenyl-3-methyl-6-methoxy-1,4-benzoquinone + S-Adenosyl-homocysteine + H+ | cytosol | 2.1.1.201 | - | -
2-Octaprenyl-3-methyl-6-methoxy-1,4-benzoquinone ,NADPH2:oxygen oxidoreductase | NADPH + O2 + H+ + 2-Octaprenyl-3-methyl-6-methoxy-1,4-benzoquinone => 2-Octaprenyl-3-methyl-5-hydroxy-6-methoxy-1,4-benzoquinone + H2O + NADP | cytosol | 1.14.13.- | - | -

Genes: WP_253583471.1, WP_055284153.1, WP_055282241.1, WP_253583581.1, WP_253583470.1